364_or_mb1_mdr_rdr_dp_mb2_lib_bz_fix (JorgeAEP/JorgeEspejel_MasterThesis): Exchange and demand reactions
Organism: an organism or community that the file does not name
302 reactions.

Boundary reactions, extracellular space, both ways: 1,4-alpha-D-glucan; 2,5-diketo-D-gluconate; N 2 methyl 3 5 dinitrophenyl 4 methyl 3 5 dinitroaniline; 2-Oxobutanoate; 2-Phosphoglycolate; N N bis 3 5 dinitrotolyl amine; 3 AMP; 3 CMP; Guanosine 3 phosphate; 3-Methylbutanoic acid; 3-Oxoadipate; 4-Aminobutanoate; 4-Aminobutanal; 4-Hydroxy-benzyl alcohol; 4-Hydroxybenzaldehyde; 4-Hydroxybenzoate; 5-Dehydro-D-gluconate; 5'-deoxyribose; 6 acetylthiohexanoic acid; L-alanine-D-glutamate-meso-2,6-diaminoheptanedioate; L-alanine-L-glutamate; 3 Hydroxy 4Z decenic acid; 3 Hydroxy 6acetylthiohexanoic acid; 3 hydroxyheptanoic acid; 3 hydroxynonanoic acid; 3 Hydroxyphenylbutanoic acid; 3 Hydroxy 10 phenyldecanoic acid; 3 Hydroxy 7 phenylheptanoic acid; 3 Hydroxy 9 phenylnonanoic acid; 3 Hydroxy 8 phenyloctanoic acid; 3 hydroxy 5Z 8Z tetradecedienic acid; Acetate; Acetoacetate; Acetaldehyde; N-Acetyl-D-glucosamine; N-Acetyl-L-glutamate; N-Acetyl-D-mannosamine; R Acetoin; Acetamide; Adenine; Adenosine; 2-Oxoglutarate; Beta-Alanine; Ala L asp L; Ala L glu L; Ala-L-Thr-L; D-Alanine; L-Alanine; Ala-Gln; Ala-His; Ala-Leu; L-alanylglycine; N-Acetyl-D-glucosamine(anhydrous)N-Acetylmuramic acid; Ampicillin; D Arabinose; L-Arabinose; Arbutin 6-phosphate; Arbutin; L-Arginine; L-Ascorbate; L-Asparagine; Arsenite; Arsenate; L-Aspartate; Butyrate (n-C4:0); Benzoate; Calcium; Catechol; Cadmium; Cellobiose; Cys Gly; Methanethiol; Choline; Choline sulfate; Chsterol c; N,N'-diacetylchitobiose; Trans-Cinnamate; Citrate; L-Citrulline; Chloride; Chloramphenicol; Carboxymycobactin T (R=8 carbon, final carbon is carboxyl group); CO2; Carbon monoxide; Co2+; Coniferol; L-Carnitine; Chromate; Copper; Cu+; Hydrogen cyanide; L-Cysteine; Cytidine; Deoxyadenosine; Decanoate (n-C10:0); Deoxycytidine; Dodecanoate (n-C12:0); Dextrin; Deoxyguanosine; Deoxyinosine; Doxorubicin; Deoxyuridine; 1-deoxy-D-xylulose; Enterochelin; Ethanolamine; Ethanol; Formaldehyde; Iron(III) chelated carboxymycobactin T (R=8 carbon, final carbon is carboxyl group); Fe2+; Iron (Fe3+); Fe(III)dicitrate; 2-3-dihydroxybenzoylserine trimer-Fe-III; Fe(III)hydroxamate; Fe(III)hydoxamate, unloaded; Ferrypyoverdine P putida KT2440 specific; Fe-enterobactin; Ferulate; Folate; Formate; D-Fructose; Fumarate; Fusidic acid; Sn-Glycero-3-phosphocholine; Beta D glucose 6 phosphate; Beta D-Galactose; D-Galactose; D-Galactonate; Galactitol; D-Galacturonate; D-Glucosamine; D-Glucose; D-Glucarate; D-Glucuronate; L-Glutamine; L-Glutamate; Beta-1,3/1,4-glucan (Barley, n=4, Glc beta1->3,4 Glc); Beta-1,3/1,4-glucan (Barley, n=6, Glc beta1->3,4 Glc); Glutarate; Gly asn L; Gly asp L; Gly-Cys; Glycine; Gly-Gln; Gly glu L; Gly-Leu; Gly-Met; Gly-Phe; Gly pro L C7H12N2O3; Gly-Tyr; Glycine betaine.

Boundary reactions, extracellular space, both ways: Glycerol 2-phosphate; Glycerol 3-phosphate; Glycerol; Glycine-glycine-glutamine tripeptide; Reduced glutathione; Guanine; Hydrogen; Hydrogen peroxide; H2O; Hydrogen sulfide; H+; Hexadecanoate (n-C16:0); Hexadecenoate (n-C16:1); 3-[(3aS,4S,5R,7aS)-5-hydroxy-7a-methyl-1-oxo-octahydro-1H-indene-4-carboxylate; L-Histidine; L-Homoserine; Heptanoate; Hexanoate (n-C6:0); Hypoxanthine; Isocitrate; Indole 3 acetaldehyde; L-Isoleucine; Indole 3 acetate; Indole; Myo-Inositol; Iron bound extracellular staphyloferrin B; Potassium; Lactose; D Leucine; L-Leucine; Laminaribiose; Linoleic acid (all cis C18:2) n-6; L-Lysine; Lysine-glutamine-glycine tripeptide; M-Xylene; D-Malate; L-Malate; Maltose; Maltoheptaose; Maltohexaose; Maltotriose; D-Mannose; Mannotetraose; Melibiose; Methanol; Met L ala L C8H16N2O3S; D-Methionine; L-Methionine; L methionine R oxide; L Methionine S oxide; Magnesium; Manganese; D-Mannitol 1-phosphate; D-Mannitol; Molybdate; Methanesulfonate; Sodium; Nicotinate; Ammonium; Nickel; NMN; Nitrite; Nitrate; Nitric oxide; Nonanoate; Novobiocin; O2; Oxaloacetate; Octadecanoate (n-C18:0); Octadecenoate (n-C18:1); Octanoate (n-C8:0); Ornithine; Orotate; Oxalate; P-methyltoluene; Phenylacetaldehyde; Phenylethyl alcohol; L-Phenylalanine; 10 Phenyldecanoic acid; 7 Phenylheptanoic acid; 6 Phenylhexanoic acid; Protoheme; 9 Phenylnonanoic acid; 8 Phenyloctanoic acid; 5 phenylvaleric acid; Phosphate; Propionate (n-C3:0); Propanal; Propanoyl phosphate; L-Proline; Pentanoate; Putrescine; Petroselaidic acid; Pyridoxamine; Pyridoxine; Pyoverdine P putida specific; Pyruvate; Ribitol; D-Ribose; N Ribosylnicotinamide; Sulfur; Salicylate; Salmochelin-S2-Fe-III; Salmochelin-S4-Fe-III; Salmochelin-SX; D-Sorbitol; Selenate; D-Serine; L-Serine; Serine-glutamine-glycine tripeptide; Siroheme; Shikimate; Selenite; Sulfite; Sulfate; Staphyloferrin A; Staphyloferrin B; Succinate; Sucrose; D-tartrate; Taurine; Thiocyanate; L-Threonine; Thymine; Thymidine; 2 4 6 Trinitrotoluene; Toluene; Trehalose; L-Tryptophan; Thiosulfate; Tetradecanoate (n-C14:0); Tetradecenoate (n-C14:1); Tetracycline; D Tyrosine; L-Tyrosine; Uracil; Urea; Uridine; Vaccenic acid; D Valine; L-Valine; Xanthine; Xanthosine; Xylotriose; D-Xylose; Xylan (4 backbone units, 1 glcur side chain); Xylobiose; Zinc.

Boundary reactions, cytosol, leaves the system: 2-Octaprenyl-6-hydroxyphenol; Aminoacetaldehyde; Heme O C49H56FeN4O5; Molybdate.